Nucleotide interconversion in Streptococcus agalactiae str Gottschalk 31825
Subsystem of AGORA2 Streptococcus agalactiae str Gottschalk 31825, a genome-scale metabolic model of Streptococcus agalactiae str Gottschalk 31825, version 2.01. It holds 70 reactions and 49 genes.

1. 2,3-Cyclic UMP 3-nucleotidohydrolase, EC 3.1.4.16
   2,3-cyclic UMP(1-) + H2O → 3-UMP(2-) + H+  (cytosol)
   Genes: SAG0213_RS116070 or WP_000033934.1
   MetaNetX MNXR34

2. 2,3-Cyclic CMP 3-nucleotidohydrolase, EC 3.1.4.16
   2,3-Cyclic CMP + H2O → 3-cmp + H+  (cytosol)
   Genes: SAG0213_RS116070 or WP_000033934.1
   MetaNetX MNXR35

3. 2,3-Cyclic AMP 3-nucleotidohydrolase, EC 3.1.4.16
   2,3-Cyclic AMP + H2O → 3-AMP(2-) + H+  (cytosol)
   Genes: SAG0213_RS116070 or WP_000033934.1
   MetaNetX MNXR36

4. 2,3-Cyclic GMP 3-nucleotidohydrolase, EC 3.1.4.16
   2,3-Cyclic GMP + H2O → 3-GMP + H+  (cytosol)
   Genes: SAG0213_RS116070 or WP_000033934.1
   MetaNetX MNXR37

5. Adenylate Kinase, EC 2.7.4.3
   AMP + ATP ⇌ 2 ADP  (cytosol)
   Genes: 1105240.3.1185_17.peg
   Rhea 12976; KEGG R00127; MetaNetX MNXR95450

6. Adentylate Kinase (GTP), EC 2.7.4.10, 2.7.4.4
   AMP + GTP ⇌ ADP + GDP  (cytosol)
   Genes: 1105240.3.1185_17.peg
   MetaNetX MNXR95452

7. Adenylate Cyclase, EC 4.6.1.1
   ATP → 3,5-cyclic AMP(1-) + Diphosphate  (cytosol)
   Genes: (SAG0213_RS119345 or WP_000149079.1) or (SAG0213_RS119345 or WP_000149079.1)
   Rhea 15392; KEGG R00089; MetaNetX MNXR95444

8. ADPribose Diphosphatase, EC 3.6.1.13
   ADPribose + H2O → AMP + 2 H+ + alpha-D-Ribose 5-phosphate  (cytosol)
   Genes: QOR44_RS07540 or SAG0213_RS117850
   MetaNetX MNXR95480

9. 3, 5-Bisphosphate Nucleotidase, EC 3.1.3.7, 3.1.3.97
   H2O + adenosine 3,5-bismonophosphate(4-) → AMP + phosphate  (cytosol)
   Rhea 10043; KEGG R00188; MetaNetX MNXR96321

10. ATPcytidine 5-Phosphotransferase, EC 2.7.1.213, 2.7.1.48
   ATP + Cytidine → ADP + CMP + H+  (cytosol)
   Genes: SAG0213_RS113010 or udk
   Rhea 24677; KEGG R00513; MetaNetX MNXR97041

11. cytidine kinase (GTP), EC 2.7.1.213, 2.7.1.48
   Cytidine + GTP → CMP + GDP + H+  (cytosol)
   Genes: SAG0213_RS113010 or udk
   Rhea 28165; KEGG R00517; MetaNetX MNXR97042

12. Cytidylate Kinase (CMP), EC 2.7.4.14, 2.7.4.25
   ATP + CMP ⇌ ADP + CDP  (cytosol)
   Genes: SAG0213_RS118520 or WP_001084715.1
   Rhea 11603; KEGG R00512; MetaNetX MNXR97047

13. adenylate kinase (CTP)
   AMP + CTP ⇌ ADP + CDP  (cytosol)
   Genes: 1105240.3.1185_17.peg

14. Nucleoside-Diphosphate Kinase (ATP:CDP), EC 2.7.4.6
   ATP + CDP ⇌ ADP + CTP  (cytosol)
   Genes: SAG0213_RS112665 or ndk
   Rhea 25240; KEGG R00570; MetaNetX MNXR101936

15. ribonucleoside-triphosphate reductase (CTP), EC 1.17.4.2
   CTP + Reduced thioredoxin → dCTP + H2O + Oxidized thioredoxin  (cytosol)
   Genes: SAG0213_RS111880
   KEGG R02022; MetaNetX MNXR104076

16. adenylate kinase (dCTP)
   AMP + dCTP ⇌ ADP + dCDP  (cytosol)
   Genes: 1105240.3.1185_17.peg

17. Cytidylate Kinase (dCMP), EC 2.7.4.13, 2.7.4.14, 2.7.4.25
   ATP + dCMP ⇌ ADP + dCDP  (cytosol)
   Genes: SAG0213_RS118520 or WP_001084715.1
   Rhea 25097; KEGG R01665; MetaNetX MNXR97053

18. Nucleoside-Diphosphate Kinase (ATP:dCDP), EC 2.7.4.6
   ATP + dCDP ⇌ ADP + dCTP  (cytosol)
   Genes: SAG0213_RS112665 or ndk
   Rhea 27681; KEGG R02326; MetaNetX MNXR101939

19. Ribonucleoside-Diphosphate Reductase (CDP), EC 1.17.4.1
   CDP + Reduced thioredoxin → dCDP + H2O + Oxidized thioredoxin  (cytosol)
   Genes: (SAG0213_RS113050 or SAG0213_RS116420) and (SAG0213_RS113045 or SAG0213_RS116410) and (SAG0213_RS116065 or SAG0213_RS116415)
   KEGG R02024; MetaNetX MNXR104064

20. Deoxyuridine Kinase (ATP:Deoxyuridine), EC 2.7.1.145, 2.7.1.21
   ATP + Deoxyuridine → ADP + dUMP + H+  (cytosol)
   Genes: QOR44_RS05390 or SAG0213_RS119430
   Rhea 28209; KEGG R02099; MetaNetX MNXR97817

21. Thymidylate Synthase, EC 2.1.1.45
   dUMP + 5,10-Methylenetetrahydrofolate → 7,8-Dihydrofolate + dTMP  (cytosol)
   Genes: 1105240.3.298_20.peg
   KEGG R02101; MetaNetX MNXR104889

22. DTMP Kinase, EC 2.7.4.12, 2.7.4.13, 2.7.4.9
   ATP + dTMP → ADP + dTDP  (cytosol)
   Genes: SAG0213_RS117695 or WP_000715592.1
   Rhea 13520; KEGG R02094; MetaNetX MNXR97804

23. adenylate kinase (dTTP)
   AMP + dTTP ⇌ ADP + dTDP  (cytosol)
   Genes: 1105240.3.1185_17.peg

24. Nucleoside-Diphosphate Kinase (ATP:dTDP), EC 2.7.4.6
   ATP + dTDP ⇌ ADP + dTTP  (cytosol)
   Genes: SAG0213_RS112665 or ndk
   Rhea 27685; KEGG R02093; MetaNetX MNXR101937

25. ATP:dUMP Phosphotransferase, EC 3.2.1.18
   ATP + dUMP ⇌ ADP + dUDP  (cytosol)
   Genes: SAG0213_RS119680 or gmk
   MetaNetX MNXR70065

26. adenylate kinase (dUTP)
   AMP + dUTP ⇌ ADP + dUDP  (cytosol)
   Genes: 1105240.3.1185_17.peg

27. Nucleoside-Diphosphate Kinase (ATP:dUDP), EC 2.7.4.6
   ATP + dUDP ⇌ ADP + dUTP  (cytosol)
   Genes: SAG0213_RS112665 or ndk
   Rhea 28585; KEGG R02331; MetaNetX MNXR101938

28. Deoxyuridine Phosphorylase, EC 2.4.2.1, 2.4.2.2, 2.4.2.3, 2.4.2.4
   Deoxyuridine + phosphate ⇌ 2-Deoxy-D-ribose 1-phosphate + uracil  (cytosol)
   Genes: (SAG0213_RS120280 or SAG0213_RS120270) or (deoD or WP_000173383.1)
   Rhea 22827; KEGG R02484; MetaNetX MNXR97818

29. Nucleoside-Diphosphate Kinase (ATP:GDP), EC 2.7.4.6
   ATP + GDP ⇌ ADP + GTP  (cytosol)
   Genes: SAG0213_RS112665 or ndk
   Rhea 27689; KEGG R00330; MetaNetX MNXR96119

30. Nucleoside-Diphosphate Kinase (ATP:DIDP), EC 2.7.4.6
   ATP + dIDP ⇌ ADP + dITP(4-)  (cytosol)
   Genes: ndk
   Rhea 30942; KEGG R03530; MetaNetX MNXR101934

31. Nucleoside-Diphosphate Kinase (ATP:UDP), EC 2.7.4.6
   ATP + UDP ⇌ ADP + UTP  (cytosol)
   Genes: 1105240.3.1621_16.peg
   Rhea 25101; KEGG R00156; MetaNetX MNXR101935

32. CTP Synthase (NH3), EC 6.3.4.2
   ATP + Ammonium + UTP → ADP + CTP + 2 H+ + phosphate  (cytosol)
   Genes: SAG0213_RS115525 or (SAG0213_RS115615 or WP_000514054.1)
   Rhea 16600; KEGG R00571; MetaNetX MNXR96944

33. UTPcytidine 5-phosphotransferase, EC 2.7.1.48
   Cytidine + UTP → CMP + H+ + UDP  (cytosol)
   Genes: SAG0213_RS113010 or udk
   MetaNetX MNXR73672

34. ribonucleoside-triphosphate reductase (UTP), EC 1.17.4.2
   Reduced thioredoxin + UTP → dUTP + H2O + Oxidized thioredoxin  (cytosol)
   Genes: SAG0213_RS111880
   KEGG R02023; MetaNetX MNXR104079

35. Uridine triphosphate:AMP phosphotransferase, EC 2.7.4.10
   AMP + UTP ⇌ ADP + UDP  (cytosol)
   Genes: 1105240.3.1185_17.peg
   MetaNetX MNXR73615

36. ATP:nucleoside-phosphate phosphotransferase
   ATP + Nucleoside phosphate ⇌ ADP + Nucleoside diphosphate  (cytosol)
   Genes: gmk or SAG0213_RS119680

37. 5-Nucleotidase (AMP), EC 3.1.3.5
   AMP + H2O → Adenosine + phosphate  (cytosol)
   Genes: SAG0213_RS119005
   Rhea 29378; KEGG R00183; MetaNetX MNXR102037

38. Adenosine Kinase, EC 2.7.1.20, 2.7.1.74
   Adenosine + ATP → ADP + AMP + H+  (cytosol)
   Genes: SAG0213_RS118040 or WP_000930248.1
   Rhea 20827; KEGG R00185; MetaNetX MNXR95456

39. Purine-Nucleoside Phosphorylase (Adenosine), EC 2.4.2.1
   Adenosine + phosphate ⇌ Adenine + alpha-D-Ribose 1-phosphate  (cytosol)
   Genes: (SAG0213_RS120270 or SAG0213_RS120280) or (WP_000173383.1 or deoD)
   Rhea 27645; KEGG R01561; MetaNetX MNXR103343

40. Purine-Nucleoside Phosphorylase (Xanthosine), EC 2.4.2.-, 2.4.2.1
   phosphate + xanthosine ⇌ alpha-D-Ribose 1-phosphate + Xanthine  (cytosol)
   Genes: (SAG0213_RS120280 or SAG0213_RS120270) or (deoD or WP_000173383.1)
   Rhea 27641; KEGG R02297; MetaNetX MNXR103349

41. Ribonucleoside-Diphosphate Reductase (ADP), EC 1.17.4.1
   ADP + Reduced thioredoxin → dADP + H2O + Oxidized thioredoxin  (cytosol)
   Genes: (SAG0213_RS116420 or SAG0213_RS113050) and (SAG0213_RS113045 or SAG0213_RS116410) and (SAG0213_RS116065 or SAG0213_RS116415)
   KEGG R02017; MetaNetX MNXR104060

42. adenylate kinase (dATP)
   AMP + dATP ⇌ ADP + dADP  (cytosol)
   Genes: 1105240.3.1185_17.peg

43. guanylate kinase (GMPdATP), EC 2.7.4.8
   dATP + GMP ⇌ dADP + GDP  (cytosol)
   Genes: SAG0213_RS119680 or gmk
   MetaNetX MNXR69139

44. Nucleoside-Diphosphate Kinase (ATP:dADP), EC 2.7.4.6
   ATP + dADP ⇌ ADP + dATP  (cytosol)
   Genes: SAG0213_RS112665 or ndk
   Rhea 27677; KEGG R01137; MetaNetX MNXR101940

45. ATP:AMP Phosphotransferase Ec:2.7.4.11
   ATP + dAMP(2-) ⇌ ADP + dADP  (cytosol)
   Genes: SAG0213_RS114760 or WP_001050420.1
   MetaNetX MNXR68634

46. Ribonucleoside-Diphosphate Reductase (GDP), EC 1.17.4.1
   GDP + Reduced thioredoxin → dGDP + H2O + Oxidized thioredoxin  (cytosol)
   Genes: (SAG0213_RS116420 or SAG0213_RS113050) and (SAG0213_RS116415 or SAG0213_RS116065) and (SAG0213_RS116410 or SAG0213_RS113045)
   KEGG R02019; MetaNetX MNXR104062

47. adenylate kinase (dGTP)
   AMP + dGTP ⇌ ADP + dGDP  (cytosol)
   Genes: 1105240.3.1185_17.peg

48. Deoxyguanylate Kinase (dGMP:ATP), EC 2.7.4.12, 2.7.4.13, 2.7.4.8
   ATP + dGMP ⇌ ADP + dGDP  (cytosol)
   Genes: (gmk or SAG0213_RS119680) or (SAG0213_RS119680 or gmk)
   Rhea 12700; KEGG R02090; MetaNetX MNXR97320

49. Nucleoside-Diphosphate Kinase (ATP:dGDP), EC 2.7.4.6
   ATP + dGDP ⇌ ADP + dGTP  (cytosol)
   Genes: SAG0213_RS112665 or ndk
   Rhea 27693; KEGG R01857; MetaNetX MNXR96118

50. Nucleoside triphosphate tripolyhydrolase, EC 3.1.5.1
   dGTP + H2O → Deoxyguanosine + triphosphate(5-)  (cytosol)
   Genes: SAG0213_RS114050
   MetaNetX MNXR69563

51. ATP:Deoxyguanosine 5-Phosphotransferase, EC 2.7.1.113
   ATP + Deoxyguanosine → ADP + dGMP + H+  (cytosol)
   Genes: ((SAG0213_RS116495 or WP_000909526.1) and SAG0213_RS116495) or SAG0213_RS116495
   MetaNetX MNXR1527

52. 5-Nucleotidase (dGMP), EC 3.1.3.5, 3.1.3.89
   dGMP + H2O → Deoxyguanosine + phosphate  (cytosol)
   Genes: SAG0213_RS119005
   Rhea 29382; KEGG R01968; MetaNetX MNXR102038

53. adenylate kinase (Inorganic triphosphate), EC 2.7.4.3
   AMP + triphosphate(5-) ⇌ ADP + Diphosphate  (cytosol)
   Genes: WP_001050420.1 or SAG0213_RS114760
   MetaNetX MNXR480

54. Ribonucleoside-Diphosphate Reductase (UDP), EC 1.17.4.1
   Reduced thioredoxin + UDP → dUDP + H2O + Oxidized thioredoxin  (cytosol)
   Genes: (SAG0213_RS113050 or SAG0213_RS116420) and (SAG0213_RS116410 or SAG0213_RS113045) and (SAG0213_RS116415 or SAG0213_RS116065)
   KEGG R02018; MetaNetX MNXR104066

55. ribonucleoside-triphosphate reductase (ATP), EC 1.17.4.2
   ATP + Reduced thioredoxin → dATP + H2O + Oxidized thioredoxin  (cytosol)
   Genes: SAG0213_RS111880
   KEGG R02014; MetaNetX MNXR104070

56. ribonucleoside-triphosphate reductase (GTP), EC 1.17.4.2
   GTP + Reduced thioredoxin → dGTP + H2O + Oxidized thioredoxin  (cytosol)
   Genes: SAG0213_RS111880
   KEGG R02020; MetaNetX MNXR104073

57. Thymidine Kinase (ATP:Thymidine), EC 2.7.1.145, 2.7.1.21
   ATP + Thymidine → ADP + dTMP + H+  (cytosol)
   Genes: QOR44_RS05390 or SAG0213_RS119430
   KEGG R01567; MetaNetX MNXR104885

58. UMP Kinase, EC 2.7.4.14, 2.7.4.22, 2.7.4.4
   ATP + UMP ⇌ ADP + UDP  (cytosol)
   Genes: (SAG0213_RS114760 or WP_001050420.1) or (gmk or SAG0213_RS119680)
   KEGG R00158; MetaNetX MNXR105118

59. Adenylosuccinate Synthase, EC 6.3.4.4
   L-aspartate + GTP + IMP → N6-(1,2-Dicarboxyethyl)-AMP + GDP + 2 H+ + phosphate  (cytosol)
   Genes: 1105240.3.831.peg
   Rhea 15756; KEGG R01135; MetaNetX MNXR95495

60. ITPcytidine 5-phosphotransferase, EC 2.7.4.14
   Cytidine + ITP(3-) → CMP + H+ + IDP(3-)  (cytosol)
   Genes: WP_001084715.1 or SAG0213_RS118520
   MetaNetX MNXR73711

61. Nucleoside-Diphosphate Kinase (ATP:IDP), EC 2.7.4.6
   ATP + IDP(3-) ⇌ ADP + ITP(3-)  (cytosol)
   Genes: SAG0213_RS112665 or ndk
   Rhea 30350; KEGG R00722; MetaNetX MNXR101941

62. Deoxyadenosine Deaminase, EC 3.5.4.4
   2-deoxyadenosine + H2O + H+ → Deoxyinosine + Ammonium  (cytosol)
   Genes: SAG0213_RS113925 or WP_000189639.1
   Rhea 28193; KEGG R02556; MetaNetX MNXR97076

63. Deoxyadenosine Kinase, EC 2.7.1.145, 2.7.1.74, 2.7.1.76
   ATP + 2-deoxyadenosine → ADP + dAMP(2-) + H+  (cytosol)
   Genes: (WP_000909526.1 or SAG0213_RS116495) and SAG0213_RS116495
   Rhea 23455; KEGG R02089; MetaNetX MNXR97079

64. 5-Nucleotidase (dAMP), EC 3.1.3.5, 3.1.3.89
   dAMP(2-) + H2O → 2-deoxyadenosine + phosphate  (cytosol)
   Genes: SAG0213_RS119005
   Rhea 29374; KEGG R02088; MetaNetX MNXR102036

65. Guanylate Kinase (GMP:ATP), EC 2.7.4.8
   ATP + GMP ⇌ ADP + GDP  (cytosol)
   Genes: (SAG0213_RS119680 or gmk) or (gmk or SAG0213_RS119680)
   Rhea 20783; KEGG R00332; MetaNetX MNXR100144

66. GMP Reductase, EC 1.7.1.7
   GMP + 2 H+ + NADPH → IMP + NADP+ + Ammonium  (cytosol)
   Genes: 1105240.3.234.peg
   Rhea 17188; KEGG R01134; MetaNetX MNXR100382

67. IMP Dehydrogenase, EC 1.1.1.205
   H2O + IMP + NAD+ → H+ + NADH + Xanthosine 5-phosphate  (cytosol)
   Genes: 1105240.3.1682_19.peg
   Rhea 11711; KEGG R01130; MetaNetX MNXR100830

68. GMP Synthase, EC 6.3.5.2
   ATP + L-glutamine + H2O + Xanthosine 5-phosphate → AMP + L-glutamate + GMP + 2 H+ + Diphosphate  (cytosol)
   Genes: 1105240.3.1874_17.peg
   Rhea 11683; KEGG R01231; MetaNetX MNXR100384

69. 5-Nucleotidase (GMP), EC 3.1.3.5
   GMP + H2O → Guanosine + phosphate  (cytosol)
   Genes: SAG0213_RS119005
   Rhea 27717; KEGG R01227; MetaNetX MNXR100381

70. 5-Nucleotidase (XMP), EC 3.1.3.5
   H2O + Xanthosine 5-phosphate → phosphate + xanthosine  (cytosol)
   Genes: SAG0213_RS119005
   Rhea 28533; KEGG R02719; MetaNetX MNXR102029

Genes: SAG0213_RS116070, WP_000033934.1, 1105240.3.1185_17.peg, WP_001050420.1, SAG0213_RS114760, SAG0213_RS119345, WP_000149079.1, SAG0213_RS118040, WP_000930248.1, QOR44_RS07540, SAG0213_RS117850, 1105240.3.831.peg, SAG0213_RS115525, SAG0213_RS115615, WP_000514054.1, SAG0213_RS113010, udk, WP_001084715.1, SAG0213_RS118520, SAG0213_RS113925, WP_000189639.1, WP_000909526.1, SAG0213_RS116495, gmk, SAG0213_RS119680, SAG0213_RS117695, WP_000715592.1, QOR44_RS05390, SAG0213_RS119430, SAG0213_RS120280, SAG0213_RS120270, deoD, WP_000173383.1, 1105240.3.234.peg, 1105240.3.1874_17.peg, 1105240.3.1682_19.peg, SAG0213_RS112665, ndk, 1105240.3.1621_16.peg, SAG0213_RS119005, SAG0213_RS114050, SAG0213_RS116420, SAG0213_RS113050, SAG0213_RS113045, SAG0213_RS116410, SAG0213_RS116065, SAG0213_RS116415, SAG0213_RS111880, 1105240.3.298_20.peg